Reactions with no subsystem in Shewanella oneidensis (part 4 of 4)
Subsystem of Shewanella_oneidensis_MR-1_SEED_model (yw595/SEED), a genome-scale metabolic model of Shewanella oneidensis. It holds 600 reactions and 304 genes.

438. butanoate transport in via proton symport (rxn05683)
   H+ [extracellular] + Butyrate [extracellular] <-> H+ [cytosol] + Butyrate [cytosol]
   Genes: peg.1334

439. molybdate transport via ABC system (rxn05619), EC 3.6.3.29, 3.A.1.8.-
   H2O [cytosol] + ATP [cytosol] + Molybdate [extracellular] -> ADP [cytosol] + Phosphate [cytosol] + H+ [cytosol] + Molybdate [cytosol]
   Genes: (peg.3749 and peg.3750 and peg.3751) or (peg.4308 and peg.4309 and peg.4310)

440. (S)-3-Hydroxyhexadecanoyl-CoA:NAD+ oxidoreductase (rxn03239), EC 1.1.1.35
   NAD + (S)-3-Hydroxyhexadecanoyl-CoA <-> NADH + H+ + 3-Oxopalmitoyl-CoA  (cytosol)
   Genes: (peg.1615 and peg.21) or (peg.1615 and peg.2982)

441. Zinc-ABC transport (rxn05150), EC 3.A.1.15.-, 7.2.2.s
   H2O [cytosol] + ATP [cytosol] + Zn2+ [extracellular] -> ADP [cytosol] + Phosphate [cytosol] + Zn2+ [cytosol] + H+ [cytosol]
   Genes: peg.544 and peg.545

442. Uridine ion-coupled transport (rxn05199)
   H+ [extracellular] + Uridine [extracellular] <-> H+ [cytosol] + Uridine [cytosol]
   Genes: (peg.1164) or (peg.3590) or (peg.4160) or (peg.93)

443. glutathione:NADP+ oxidoreductase (rxn00086), EC 1.8.1.7
   NADP + 2 GSH <-> NADPH + H+ + Oxidized glutathione  (cytosol)
   Genes: peg.4562

444. potassium transport out via proton antiport (rxn05596), EC 2.A.37.-.-
   H+ [extracellular] + K+ [cytosol] <-> H+ [cytosol] + K+ [extracellular]
   Genes: (peg.24) or (peg.28) or (peg.29) or (peg.4145 and peg.4146) or (peg.57) or (peg.58)

445. phosphate ABC transporter permease protein (rxn11268)
   PPi [cytosol] + H+ [cytosol] -> PPi [extracellular] + H+ [extracellular]
   Genes: (peg.1654) or (peg.4154)

446. (R)-Glycerate:NADP+ oxidoreductase (rxn01281), EC 1.1.1.60
   NADP + Glycerate <-> NADPH + H+ + Tartronate semialdehyde  (cytosol)
   Genes: peg.2668

447. (S)-Hydroxyoctanoyl-CoA:NAD+ oxidoreductase (rxn03246), EC 1.1.1.35
   NAD + (S)-Hydroxyoctanoyl-CoA <-> NADH + H+ + 3-Oxooctanoyl-CoA  (cytosol)
   Genes: (peg.1615 and peg.21) or (peg.1615 and peg.2982)

448. 4-Nitrophenyl phosphate phosphohydrolase (rxn02166), EC 3.1.3.1
   H2O + 4-Nitrophenyl phosphate -> Phosphate + H+ + PNP  (cytosol)
   Genes: (peg.2195) or (peg.706 and peg.707) or (peg.794)

449. FACOAL150(anteiso) (rxn05248), EC 6.2.1.3
   ATP + CoA + H+ + fa4 -> PPi + AMP + fa4coa  (cytosol)
   Genes: (peg.1674) or (peg.1891) or (peg.2480) or (peg.344) or (peg.3550) or (peg.75)

450. (S)-3-hydroxyacyl-CoA:NAD+ oxidoreductase (rxn04750), EC 1.1.1.35
   NAD + (3S)-3-Hydroxyadipyl-CoA <-> NADH + H+ + 3-Oxoadipyl-CoA  (cytosol)
   Genes: (peg.1615 and peg.21) or (peg.1615 and peg.2982)

451. (S)-3-Hydroxydodecanoyl-CoA:NAD+ oxidoreductase (rxn03242), EC 1.1.1.35
   NAD + (S)-3-Hydroxydodecanoyl-CoA <-> NADH + H+ + 3-Oxododecanoyl-CoA  (cytosol)
   Genes: (peg.1615 and peg.21) or (peg.1615 and peg.2982)

452. Dipeptide transport via ABC system (cgly) (rxn05539), EC 3.6.3.23, 3.A.1.5.-
   H2O [cytosol] + ATP [cytosol] + Cys-Gly [extracellular] -> ADP [cytosol] + Phosphate [cytosol] + H+ [cytosol] + Cys-Gly [cytosol]
   Genes: peg.1731

453. FACOAL150(ISO) (rxn05249), EC 6.2.1.3
   ATP + CoA + H+ + fa3 -> PPi + AMP + fa3coa  (cytosol)
   Genes: (peg.1674) or (peg.1891) or (peg.2480) or (peg.344) or (peg.3550) or (peg.75)

454. Thymidine ion-coupled transport (rxn05200)
   H+ [extracellular] + Thymidine [extracellular] <-> H+ [cytosol] + Thymidine [cytosol]
   Genes: (peg.1164) or (peg.3590) or (peg.4160) or (peg.93)

455. trans,trans-Farnesyl-diphosphate:isopentenyl-diphosphate (rxn01486), EC 2.5.1.29
   Isopentenyldiphosphate + Farnesyldiphosphate -> PPi + Geranylgeranyl diphosphate  (cytosol)
   Genes: (peg.1465) or (peg.3540)

456. GGTT (rxn05287), EC 2.5.1.81
   Isopentenyldiphosphate + Geranylgeranyl diphosphate -> PPi + pendp  (cytosol)
   Genes: (peg.1465) or (peg.3540)

457. PPTT (rxn03892), EC 2.5.1.33
   Isopentenyldiphosphate + pendp -> PPi + all-trans-Hexaprenyl diphosphate  (cytosol)
   Genes: (peg.1465) or (peg.3540)

458. trans-hexaprenyltranstransferase (rxn03891), EC 2.5.1.30
   Isopentenyldiphosphate + all-trans-Hexaprenyl diphosphate -> PPi + all-trans-Heptaprenyl diphosphate  (cytosol)
   Genes: (peg.1465) or (peg.3540)

459. rxn12008, EC 2.5.1.-
   Isopentenyldiphosphate + all-trans-Heptaprenyl diphosphate -> PPi + Farnesylfarnesylgeraniol  (cytosol)
   Genes: (peg.1465) or (peg.3540)

460. 1,4-dihydroxy-2-naphthoate octaprenyltransferase (rxn08333), EC 2.5.1.74
   H+ + 1-4-Dihydroxy-2-naphthoate + Farnesylfarnesylgeraniol -> CO2 + PPi + 2-Demethylmenaquinol 8  (cytosol)
   Genes: peg.1835

461. 12-methyl-tridecanoyl-ACP:malonyl-[acyl-carrier-protein] C-acyltransferase (decarboxylating) (rxn05429), EC 2.3.1.0
   H+ + Malonyl-acyl-carrierprotein- + 12-methyl-tridecanoyl-ACP -> CO2 + ACP + 14-methyl-3-oxo-pentadecanoyl-ACP  (cytosol)
   Genes: (peg.1672 and peg.2672) or (peg.2672 and peg.2676)

462. 14-methyl-3-oxo-pentadecanoyl-ACP:NADP+ oxidoreductase (rxn05430), EC 1.1.1.0
   NADPH + H+ + 14-methyl-3-oxo-pentadecanoyl-ACP <-> NADP + 14-methyl-3-hydroxy-pentadecanoyl-ACP  (cytosol)
   Genes: (peg.2674) or (peg.3169)

463. 14-methyl-3-hydroxy-pentadecanoyl-ACP hydro-lyase (rxn05431), EC 4.2.1.0
   14-methyl-3-hydroxy-pentadecanoyl-ACP <-> H2O + 14-methyl-trans-pentadec-2-enoyl-ACP  (cytosol)
   Genes: peg.1576

464. adenylate kinase (Inorganic triphosphate) (rxn10052), EC 2.7.4.3
   AMP + H+ + Triphosphate <-> ADP + PPi  (cytosol)
   Genes: peg.1933

465. Potassium uptake (rxn05206), EC 1.A.1.-.-
   K+ [extracellular] <-> K+ [cytosol]
   Genes: (peg.538 and peg.539) or (peg.565)

466. Carbonic acid hydro-lyase (rxn00102), EC 4.2.1.1
   H+ + H2CO3 <-> H2O + CO2  (cytosol)
   Genes: peg.2380

467. 5'-nucleotidase (dUMP) (rxn01521), EC 3.1.3.5
   H2O + dUMP -> Phosphate + H+ + Deoxyuridine  (cytosol)
   Genes: (peg.1917) or (peg.3217) or (peg.3331) or (peg.361)

468. deoxyuridine transport in via proton symport (rxn09685)
   H+ [extracellular] + Deoxyuridine [extracellular] <-> H+ [cytosol] + Deoxyuridine [cytosol]
   Genes: (peg.1164) or (peg.3590) or (peg.4160) or (peg.93)

469. Dipeptide transport via ABC system (ala-glu) (rxn05541), EC 3.A.1.5.-
   H2O [cytosol] + ATP [cytosol] + ala-L-glu-L [extracellular] -> ADP [cytosol] + Phosphate [cytosol] + H+ [cytosol] + ala-L-glu-L [cytosol]
   Genes: peg.1731

470. Dipeptide transport via ABC system (gly-gln) (rxn05547), EC 3.6.3.23, 3.A.1.5.-
   H2O [cytosol] + ATP [cytosol] + Gly-Gln [extracellular] -> ADP [cytosol] + Phosphate [cytosol] + H+ [cytosol] + Gly-Gln [cytosol]
   Genes: peg.1731

471. Branched chain amino acid:H+ symporter (Isoleucine) (rxn05244)
   H+ [extracellular] + L-Isoleucine [extracellular] <-> H+ [cytosol] + L-Isoleucine [cytosol]
   Genes: peg.909

472. Dipeptide transport via ABC system (gly-asn) (rxn05546), EC 3.A.1.5.-
   H2O [cytosol] + ATP [cytosol] + gly-asn-L [extracellular] -> ADP [cytosol] + Phosphate [cytosol] + H+ [cytosol] + gly-asn-L [cytosol]
   Genes: peg.1731

473. (S)-Hydroxydecanoyl-CoA:NAD+ oxidoreductase (rxn03244), EC 1.1.1.35
   NAD + (S)-Hydroxydecanoyl-CoA <-> NADH + H+ + 3-Oxodecanoyl-CoA  (cytosol)
   Genes: (peg.1615 and peg.21) or (peg.1615 and peg.2982)

474. FACOAL170(anteiso) (rxn05251), EC 6.2.1.3
   ATP + CoA + H+ + fa12 -> PPi + AMP + fa12coa  (cytosol)
   Genes: (peg.1674) or (peg.1891) or (peg.2480) or (peg.344) or (peg.3550) or (peg.75)

475. cadmium transport out via ABC system (rxn05516), EC 3.6.3.3, 3.6.3.46, 3.A.3.-.-
   H2O [cytosol] + ATP [cytosol] + Cd2+ [cytosol] -> ADP [cytosol] + Phosphate [cytosol] + H+ [cytosol] + Cd2+ [extracellular]
   Genes: peg.1623

476. calcium transport in/out via proton antiporter (rxn05514), EC 2.A.19.-.-
   Ca2+ [cytosol] + H+ [extracellular] <-> Ca2+ [extracellular] + H+ [cytosol]
   Genes: peg.955

477. Phosphoenolpyruvate:UDP-N-acetyl-D-glucosamine (rxn00461), EC 2.5.1.7
   UDP-N-acetylglucosamine + Phosphoenolpyruvate <-> Phosphate + H+ + UDP-N-acetylglucosamine enolpyruvate  (cytosol)
   Genes: peg.3831

478. UDP-N-acetylmuramate:NADP+ oxidoreductase (rxn02285), EC 1.1.1.158, 1.3.1.98
   NADPH + H+ + UDP-N-acetylglucosamine enolpyruvate -> NADP + UDP-MurNAc  (cytosol)
   Genes: peg.200

479. dihydoorotic acid dehydrogenase (quinone8) (rxn08335), EC 1.3.3.1, 1.3.5.2
   S-Dihydroorotate + Ubiquinone-8 -> Orotate + Ubiquinol-8  (cytosol)
   Genes: peg.2491

480. 6-methyl-heptanoyl-ACP:malonyl-[acyl-carrier-protein] C-acyltransferase (decarboxylating) (rxn05417), EC 2.3.1.0
   H+ + Malonyl-acyl-carrierprotein- + 6-methyl-heptanoyl-ACP -> CO2 + ACP + 8-methyl-3-oxo-nonanoyl-ACP  (cytosol)
   Genes: (peg.1672 and peg.2672) or (peg.2672 and peg.2676)

481. 8-methyl-3-oxo-nonanoyl-ACP:NADP+ oxidoreductase (rxn05418), EC 1.1.1.0
   NADPH + H+ + 8-methyl-3-oxo-nonanoyl-ACP <-> NADP + 8-methyl-3-hydroxy-nonanoyl-ACP  (cytosol)
   Genes: (peg.2674) or (peg.3169)

482. 8-methyl-3-hydroxy-nonanoyl-ACP hydro-lyase (rxn05419), EC 4.2.1.0
   8-methyl-3-hydroxy-nonanoyl-ACP <-> H2O + 8-methyl-trans-non-2-enoyl-ACP  (cytosol)
   Genes: peg.1576

483. succinate dehyrdogenase (rxn10126)
   FADH2 + Ubiquinone-8 -> FAD + Ubiquinol-8  (cytosol)
   Genes: (peg.1850 and peg.1851 and peg.1852) or (peg.386 and peg.387)

484. (S)-Hydroxyhexanoyl-CoA hydro-lyase (rxn03250), EC 4.2.1.17
   (S)-Hydroxyhexanoyl-CoA <-> H2O + (2E)-Hexenoyl-CoA  (cytosol)
   Genes: (peg.21) or (peg.2982) or (peg.3793) or (peg.551)

485. NADPH:NAD+ oxidoreductase (B-specific) (rxn00083), EC 1.6.1.2
   NAD + NADPH <-> NADH + NADP  (cytosol)
   Genes: peg.3622 and peg.3623

486. Propanoate:CoA ligase (ADP-forming) (rxn00669), EC 6.2.1.13
   ATP + CoA + Propionate <-> ADP + Phosphate + Propionyl-CoA  (cytosol)
   Genes: peg.2639

487. Dipeptide transport via ABC system (gly-asp) (rxn05537), EC 3.6.3.23
   H2O [cytosol] + ATP [cytosol] + gly-asp-L [extracellular] -> ADP [cytosol] + Phosphate [cytosol] + H+ [cytosol] + gly-asp-L [cytosol]
   Genes: peg.1731

488. Mercury (Hg+2) ABC transporter (rxn10343)
   H2O [cytosol] + ATP [cytosol] + Hg2+ [cytosol] -> ADP [cytosol] + Phosphate [cytosol] + H+ [cytosol] + Hg2+ [extracellular]
   Genes: peg.1623

489. ATP:GTP 3'-pyrophosphotransferase (rxn00303), EC 2.7.6.5
   ATP + GTP <-> AMP + Guanosine 5'-triphosphate,3'-diphosphate  (cytosol)
   Genes: (peg.3354) or (peg.348)

490. Guanosine 3'-diphosphate 5'-triphosphate 5'-phosphohydrolase (rxn02449), EC 3.6.1.11
   H2O + Guanosine 5'-triphosphate,3'-diphosphate -> Phosphate + H+ + Guanosine 3',5'-bis(diphosphate)  (cytosol)
   Genes: peg.396

491. Guanosine-3',5'-bis(diphosphate) 3'-pyrophosphohydrolase (rxn00242), EC 3.1.7.2
   H2O + Guanosine 3',5'-bis(diphosphate) -> PPi + GDP  (cytosol)
   Genes: peg.348

492. 10-methyl-undecanoyl-ACP:malonyl-[acyl-carrier-protein] C-acyltransferase (decarboxylating) (rxn05425), EC 2.3.1.0
   H+ + Malonyl-acyl-carrierprotein- + 10-methyl-undecanoyl-ACP -> CO2 + ACP + 12-methyl-3-oxo-tridecanoyl-ACP  (cytosol)
   Genes: (peg.1672 and peg.2672) or (peg.2672 and peg.2676)

493. 12-methyl-3-oxo-tridecanoyl-ACP:NADP+ oxidoreductase (rxn05426), EC 1.1.1.0
   NADPH + H+ + 12-methyl-3-oxo-tridecanoyl-ACP <-> NADP + 12-methyl-3-hydroxy-tridecanoyl-ACP  (cytosol)
   Genes: (peg.2674) or (peg.3169)

494. 12-methyl-3-hydroxy-tridecanoyl-ACP hydro-lyase (rxn05427), EC 4.2.1.0
   12-methyl-3-hydroxy-tridecanoyl-ACP <-> H2O + 12-methyl-trans-tridec-2-enoyl-ACP  (cytosol)
   Genes: peg.1576

495. citrate uptake (rxn05211), EC 2.A.1.6.-
   H+ [cytosol] + Citrate [cytosol] -> H+ [extracellular] + Citrate [extracellular]
   Genes: peg.1243 and peg.1245 and peg.1246

496. L-lactate reversible transport via proton symport (rxn05602)
   H+ [extracellular] + L-Lactate [extracellular] <-> H+ [cytosol] + L-Lactate [cytosol]
   Genes: (peg.1461) or (peg.792)

497. NADPH:protein-disulfide oxidoreductase (rxn06526), EC 1.8.1.8
   NADP + Protein dithiol <-> NADPH + H+ + Protein disulfide  (cytosol)
   Genes: peg.668

498. Undecaprenyl-diphospho-N-acetylmuramoyl-(N-acetylglucosamine)- (rxn03406), EC 6.3.1.2
   ATP + NH3 + Undecaprenyl-diphospho-N-acetylmuramoyl-(N-acetylglucosamine)-L-alanyl-D-glutamyl-L-lysyl-D-alanyl-D-alanine -> ADP + Phosphate + H+ + Undecaprenyl-diphospho-N-acetylmuramoyl-(N-acetylglucosamine)-L-alanyl-D-glutaminyl-L-lysyl-D-alanyl-D-alanine  (cytosol)
   Genes: peg.4271

499. Dipeptide transport via ABC system (ala-gly) (rxn05542), EC 3.6.3.23, 3.A.1.5.-
   H2O [cytosol] + ATP [cytosol] + L-alanylglycine [extracellular] -> ADP [cytosol] + Phosphate [cytosol] + H+ [cytosol] + L-alanylglycine [cytosol]
   Genes: peg.1731

500. 8-methyl-nonanoyl-ACP:malonyl-[acyl-carrier-protein] C-acyltransferase (decarboxylating) (rxn05421), EC 2.3.1.0
   H+ + Malonyl-acyl-carrierprotein- + 8-methyl-nonanoyl-ACP -> CO2 + ACP + 10-methyl-3-oxo-undecanoyl-ACP  (cytosol)
   Genes: (peg.1672 and peg.2672) or (peg.2672 and peg.2676)

501. 10-methyl-3-oxo-undecanoyl-ACP:NADP+ oxidoreductase (rxn05422), EC 1.1.1.0
   NADPH + H+ + 10-methyl-3-oxo-undecanoyl-ACP <-> NADP + 10-methyl-3-hydroxy-undecanoyl-ACP  (cytosol)
   Genes: (peg.2674) or (peg.3169)

502. 10-methyl-3-hydroxy-undecanoyl-ACP hydro-lyase (rxn05423), EC 4.2.1.0
   10-methyl-3-hydroxy-undecanoyl-ACP <-> H2O + 10-methyl-trans-undec-2-enoyl-ACP  (cytosol)
   Genes: peg.1576

503. (S)-Hydroxydecanoyl-CoA hydro-lyase (rxn03245), EC 4.2.1.17
   (S)-Hydroxydecanoyl-CoA <-> H2O + (2E)-Decenoyl-CoA  (cytosol)
   Genes: (peg.21) or (peg.2982) or (peg.3793) or (peg.551)

504. O-Phospho-4-hydroxy-L-threonine phospho-lyase (adding water) (rxn03446), EC 4.2.3.1
   H2O + 4-(Phosphonooxy)-threonine -> Phosphate + H+ + 4-Hydroxy-L-threonine  (cytosol)
   Genes: peg.3309

505. deoxyinosine transport in via proton symport (rxn09687)
   H+ [extracellular] + Deoxyinosine [extracellular] <-> H+ [cytosol] + Deoxyinosine [cytosol]
   Genes: (peg.1164) or (peg.3590) or (peg.4160) or (peg.93)

506. Cob(1)alamin transport via ABC system (rxn10147), EC 3.6.3.33
   H2O [cytosol] + ATP [cytosol] + Cbl [extracellular] -> ADP [cytosol] + Phosphate [cytosol] + H+ [cytosol] + Cbl [cytosol]
   Genes: peg.3592

507. cytochrome oxidase bo3 (ubiquinol-8: 2.5 protons) (rxn10113)
   0.5 O2 [cytosol] + 2.5 H+ [cytosol] + Ubiquinol-8 [cytosol] -> H2O [cytosol] + 2.5 H+ [extracellular] + Ubiquinone-8 [cytosol]
   Genes: (peg.1850) or (peg.3189 and peg.3190) or (peg.3661 and peg.3662) or (peg.4344)

508. L-tryptophan transport in via proton symport (rxn05663), EC 2.A.3.1.-
   L-Tryptophan [extracellular] + H+ [extracellular] <-> L-Tryptophan [cytosol] + H+ [cytosol]
   Genes: peg.4462

509. Thiosulfate-ABC transport (rxn05176), EC 3.6.3.25, 7.3.2.d
   H2O [cytosol] + ATP [cytosol] + H2S2O3 [extracellular] -> ADP [cytosol] + Phosphate [cytosol] + H+ [cytosol] + H2S2O3 [cytosol]
   Genes: (peg.3492) or (peg.3495) or (peg.4514)

510. Dipeptide transport via ABC system (gly-met) (rxn05535), EC 3.6.3.23, 3.A.1.5.-
   H2O [cytosol] + ATP [cytosol] + Gly-Met [extracellular] -> ADP [cytosol] + Phosphate [cytosol] + H+ [cytosol] + Gly-Met [cytosol]
   Genes: peg.1731

511. Uracil ion-coupled transport (rxn05197), EC 2.A.40.-.-
   H+ [extracellular] + Uracil [extracellular] <-> H+ [cytosol] + Uracil [cytosol]
   Genes: peg.2776

512. UDP-N-acetyl-D-glucosamine 4-epimerase (rxn00295), EC 5.1.3.7
   UDP-N-acetylglucosamine <-> UDP-N-acetyl-D-galactosamine  (cytosol)
   Genes: (peg.1600) or (peg.3078)

513. (S)-Hydroxyhexanoyl-CoA:NAD+ oxidoreductase (rxn03249), EC 1.1.1.35
   NAD + (S)-Hydroxyhexanoyl-CoA <-> NADH + H+ + 3-Oxohexanoyl-CoA  (cytosol)
   Genes: (peg.1615 and peg.21) or (peg.1615 and peg.2982)

514. DADNt2 (rxn05317)
   H+ [extracellular] + Deoxyadenosine [extracellular] <-> H+ [cytosol] + Deoxyadenosine [cytosol]
   Genes: (peg.1164) or (peg.3590) or (peg.4160) or (peg.93)

515. Dipeptide transport via ABC system (ala-his) (rxn05543), EC 3.6.3.23, 3.A.1.5.-
   H2O [cytosol] + ATP [cytosol] + Ala-His [extracellular] -> ADP [cytosol] + Phosphate [cytosol] + H+ [cytosol] + Ala-His [cytosol]
   Genes: peg.1731

516. acetoacetate transport via proton symport (rxn05484)
   H+ [extracellular] + Acetoacetate [extracellular] <-> H+ [cytosol] + Acetoacetate [cytosol]
   Genes: peg.1334

517. (S)-3-Hydroxyhexadecanoyl-CoA hydro-lyase (rxn03240), EC 4.2.1.17
   (S)-3-Hydroxyhexadecanoyl-CoA <-> H2O + (2E)-Hexadecenoyl-CoA  (cytosol)
   Genes: (peg.21) or (peg.2982) or (peg.3793) or (peg.551)

518. Gly-Leu ABC transporters (rxn12849), EC 3.A.1.5.-
   H2O [cytosol] + ATP [cytosol] + Gly-Leu [extracellular] -> ADP [cytosol] + Phosphate [cytosol] + Gly-Leu [cytosol]
   Genes: peg.1731

519. Butanoyl-CoA:oxygen 2-oxidoreductase (rxn00872), EC 1.3.3.6
   FAD + Butyryl-CoA <-> Crotonyl-CoA + FADH2  (cytosol)
   Genes: peg.1822

520. Lead (Pb+2) ABC transporter (rxn10344)
   H2O [cytosol] + ATP [cytosol] + Pb [cytosol] -> ADP [cytosol] + Phosphate [cytosol] + H+ [cytosol] + Pb [extracellular]
   Genes: peg.1623

521. ADNt2r (rxn05318)
   H+ [extracellular] + Adenosine [extracellular] <-> H+ [cytosol] + Adenosine [cytosol]
   Genes: (peg.1164) or (peg.3590) or (peg.4160) or (peg.93)

522. cobalt transport in/out via permease (no H+) (rxn10474)
   Co2+ [extracellular] -> Co2+ [cytosol]
   Genes: peg.1863

523. Dipeptide transport via ABC system (ala-asp) (rxn05533), EC 3.6.3.23, 3.A.1.5.-
   H2O [cytosol] + ATP [cytosol] + ala-L-asp-L [extracellular] -> ADP [cytosol] + Phosphate [cytosol] + H+ [cytosol] + ala-L-asp-L [cytosol]
   Genes: peg.1731

524. FACOAL160(ISO) (rxn05250), EC 6.2.1.3
   ATP + CoA + H+ + fa6 -> PPi + AMP + fa6coa  (cytosol)
   Genes: (peg.1674) or (peg.1891) or (peg.2480) or (peg.344) or (peg.3550) or (peg.75)

525. chromate transport out via proton antiport (rxn05526), EC 2.A.51.-.-
   H+ [cytosol] + chromate [extracellular] -> H+ [extracellular] + chromate [cytosol]
   Genes: peg.941

526. 2-Amino-4-hydroxy-6-(erythro-1,2,3-trihydroxypropyl) (rxn03167), EC 3.1.3.1
   3 H2O + 7,8-Dihydroneopterin 3'-triphosphate -> 3 Phosphate + 3 H+ + Dihydroneopterin  (cytosol)
   Genes: (peg.2195) or (peg.706 and peg.707) or (peg.794)

527. Gly-Phe ABC transporters (rxn12850), EC 3.A.1.5.-
   H2O [cytosol] + ATP [cytosol] + Gly-Phe [extracellular] -> ADP [cytosol] + Phosphate [cytosol] + Gly-Phe [cytosol]
   Genes: peg.1731

528. 2',3'-Cyclic AMP 3'-nucleotidohydrolase (rxn02521), EC 3.1.4.16
   H2O + 2',3'-Cyclic AMP -> 3'-AMP  (cytosol)
   Genes: peg.3459

529. P1,P4-Bis(5'-nucleosyl)-tetraphosphate nucleotidebisphosphohydrolase (rxn00095), EC 3.6.1.41
   H2O + AppppA -> 2 ADP  (cytosol)
   Genes: peg.3529

530. (S)-3-Hydroxydodecanoyl-CoA hydro-lyase (rxn02911), EC 4.2.1.17
   (S)-3-Hydroxydodecanoyl-CoA <-> H2O + (2E)-Dodecenoyl-CoA  (cytosol)
   Genes: (peg.21) or (peg.2982) or (peg.3793) or (peg.551)

531. Putrescine-ABC transport (rxn05163), EC 3.6.3.31
   H2O [cytosol] + ATP [cytosol] + Putrescine [extracellular] -> ADP [cytosol] + Phosphate [cytosol] + H+ [cytosol] + Putrescine [cytosol]
   Genes: peg.1213 and peg.1214 and peg.1215 and peg.1216

532. Cobalamin uptake in via ABC transport (rxn05515), EC 3.6.3.33
   H2O [cytosol] + ATP [cytosol] + Vitamin B12r [extracellular] -> ADP [cytosol] + Phosphate [cytosol] + H+ [cytosol] + Vitamin B12r [cytosol]
   Genes: peg.3592

533. (S)-Hydroxyoctanoyl-CoA hydro-lyase (rxn03247), EC 4.2.1.17
   (S)-Hydroxyoctanoyl-CoA <-> H2O + (2E)-Octenoyl-CoA  (cytosol)
   Genes: (peg.21) or (peg.2982) or (peg.3793) or (peg.551)

534. (S)-Dihydroorotate:oxygen oxidoreductase (rxn01360), EC 1.3.3.1
   O2 + S-Dihydroorotate -> H2O2 + Orotate  (cytosol)
   Genes: peg.2491

535. (S)-3-Hydroxytetradecanoyl-CoA:NAD+ oxidoreductase (rxn06777), EC 1.1.1.35
   NAD + (S)-3-Hydroxytetradecanoyl-CoA <-> NADH + H+ + 3-Oxotetradecanoyl-CoA  (cytosol)
   Genes: (peg.1615 and peg.21) or (peg.1615 and peg.2982)

536. Dipeptide transport via ABC system (ala-thr) (rxn05545), EC 3.A.1.5.-
   H2O [cytosol] + ATP [cytosol] + ala-L-Thr-L [extracellular] -> ADP [cytosol] + Phosphate [cytosol] + H+ [cytosol] + ala-L-Thr-L [cytosol]
   Genes: peg.1731

537. Dipeptide transport via ABC system (gly-pro-L) (rxn05538), EC 3.A.1.5.-
   H2O [cytosol] + ATP [cytosol] + gly-pro-L [extracellular] -> ADP [cytosol] + Phosphate [cytosol] + H+ [cytosol] + gly-pro-L [cytosol]
   Genes: peg.1731

538. aminopeptidase (rxn12638)
   H2O + gly-pro-L -> Glycine + H+ + L-Proline  (cytosol)
   Genes: (peg.1014) or (peg.1069) or (peg.1313) or (peg.1563) or (peg.2028) or (peg.2498) or (peg.839) or (peg.917)

539. Nicotinate D-ribonucleotide phosphohydrolase (rxn02400), EC 3.1.3.5
   H2O + Nicotinate ribonucleotide -> Phosphate + H+ + Nicotinate D-ribonucleoside  (cytosol)
   Genes: (peg.1917) or (peg.3217)

540. Nicotinate D-ribonucleoside:orthophosphate ribosyltransferase (rxn01647), EC 2.4.2.1
   Phosphate + Nicotinate D-ribonucleoside <-> Niacin + Ribose 1-phosphate  (cytosol)
   Genes: (peg.1169) or (peg.2616) or (peg.92)

541. Nicotinate D-ribonucleotide:pyrophosphate phosphoribosyltransferase (rxn01265), EC 2.4.2.11
   PPi + Nicotinate ribonucleotide <-> H+ + PRPP + Niacin  (cytosol)
   Genes: GAPFILLING

542. XMP:pyrophosphate phosphoribosyltransferase (rxn01544), EC 2.4.2.8
   PRPP + XAN -> PPi + XMP  (cytosol)
   Genes: (peg.3683) or (peg.772)

543. hydrogenase (ubiquinone-8: 2 protons) (rxn10118), EC 1.18.99.1
   2 H+ [cytosol] + H2 [cytosol] + Ubiquinone-8 [cytosol] -> 2 H+ [extracellular] + Ubiquinol-8 [cytosol]
   Genes: peg.2624 and peg.3190

544. Nicotinamide ribonucleotide phosphohydrolase (rxn01670), EC 3.1.3.5
   H2O + Nicotinamide ribonucleotide -> Phosphate + H+ + N-Ribosylnicotinamide  (cytosol)
   Genes: (peg.1917) or (peg.3217)

545. Pyrophosphate phosphohydrolase (rxn00001), EC 3.6.1.1
   H2O + PPi -> 2 Phosphate + 2 H+  (cytosol)
   Genes: peg.4047

546. PIt6 (rxn05312), EC 2.A.20.-.-
   Phosphate [cytosol] + H+ [cytosol] -> Phosphate [extracellular] + H+ [extracellular]
   Genes: (peg.1007) or (peg.1654) or (peg.3654) or (peg.4154)

547. Putrescine transport in via proton symport (rxn05687)
   H+ [extracellular] + Putrescine [extracellular] -> H+ [cytosol] + Putrescine [cytosol]
   Genes: peg.302

548. O-Succinylbenzoyl-CoA 1,4-dihydroxy-2-naphthoate-lyase (rxn02898), EC 4.1.3.36
   Succinylbenzoyl-CoA -> CoA + 1-4-Dihydroxy-2-naphthoate  (cytosol)
   Genes: peg.4598

549. Dipeptide transport via ABC system (ala-gln) (rxn05540), EC 3.6.3.23, 3.A.1.5.-
   H2O [cytosol] + ATP [cytosol] + Ala-Gln [extracellular] -> ADP [cytosol] + Phosphate [cytosol] + H+ [cytosol] + Ala-Gln [cytosol]
   Genes: peg.1731

550. D-AlanineD-Alanine ligase (ADP-forming) (rxn00851), EC 6.3.2.4
   ATP + 2 D-Alanine -> ADP + Phosphate + H+ + Ala-Ala  (cytosol)
   Genes: peg.2136

551. UDP-N-acetylmuramoyl-L-alanyl-D-glutamyl-meso-2,6- (rxn03164), EC 6.3.2.15
   ATP + Ala-Ala + UDP-N-acetylmuramoyl-L-alanyl-D-gamma-glutamyl-meso-2-6-diaminopimelate -> ADP + Phosphate + H+ + UDP-N-acetylmuramoyl-L-alanyl-D-glutamyl-6-carboxy-L-lysyl-D-alanyl- D-alanine  (cytosol)
   Genes: peg.4082

552. L-valine transport in via proton symport (rxn05669)
   H+ [extracellular] + L-Valine [extracellular] <-> H+ [cytosol] + L-Valine [cytosol]
   Genes: peg.909

553. Deoxycytidine ion-coupled transport (rxn05205)
   H+ [extracellular] + Deoxycytidine [extracellular] <-> H+ [cytosol] + Deoxycytidine [cytosol]
   Genes: (peg.1164) or (peg.3590) or (peg.4160) or (peg.93)

554. ATP phosphohydrolase (protein-secreting) (rxn00062), EC 3.6.1.3
   H2O + ATP -> ADP + Phosphate + H+  (cytosol)
   Genes: none (spontaneous)

555. 2-Oxo-4-methyl-3-carboxypentanoate decarboxylation (rxn01208)
   H+ + 2-isopropyl-3-oxosuccinate -> CO2 + 4MOP  (cytosol)
   Genes: none (spontaneous)

556. rxn04132
   H2O + 5-Hydroxyisourate -> CO2 + (R)-Allantoin  (cytosol)
   Genes: none (spontaneous)

557. rxn04133
   H2O + 5-Hydroxyisourate -> CO2 + Allantoin  (cytosol)
   Genes: none (spontaneous)

558. H2Ot5 (rxn05319)
   H2O [cytosol] -> H2O [extracellular]
   Genes: none (spontaneous)

559. CO2 transport via diffusion (rxn05467)
   CO2 [extracellular] <-> CO2 [cytosol]
   Genes: none (spontaneous)

560. O2 transport via diffusion (rxn05468)
   O2 [extracellular] <-> O2 [cytosol]
   Genes: none (spontaneous)

561. L-glutamate 5-semialdehyde dehydratase (spontaneous) (rxn02374)
   L-Glutamate5-semialdehyde -> H2O + H+ + 1-Pyrroline-5-carboxylate  (cytosol)
   Genes: none (spontaneous)

562. rxn05116
   H+ + 2-Amino-3-oxo-4-phosphonooxybutyrate -> CO2 + 3-Amino-2-oxopropyl phosphate  (cytosol)
   Genes: none (spontaneous)

563. rxn03012, EC 3.5.99.-
   L-2-Amino-6-oxopimelate -> H2O + H+ + tetrahydrodipicolinate  (cytosol)
   Genes: none (spontaneous)

564. carbamate hydro-lyase (rxn05064), EC 4.2.1.104
   2 H+ + Carbamate <-> CO2 + NH3  (cytosol)
   Genes: none (spontaneous)

565. L-2-amino-3-oxobutanoate decarboxylation (spontaneous) (rxn02666)
   H+ + L-2-Amino-acetoacetate -> CO2 + Aminoacetone  (cytosol)
   Genes: none (spontaneous)

566. rxn04457
   H+ + 5-Hydroxy-2-oxo-4-ureido-2,5-dihydro-1H-imidazole-5-carboxylate -> CO2 + (R)-Allantoin  (cytosol)
   Genes: none (spontaneous)

567. rxn04456, EC 4.1.1.-
   H+ + 5-Hydroxy-2-oxo-4-ureido-2,5-dihydro-1H-imidazole-5-carboxylate -> CO2 + Allantoin  (cytosol)
   Genes: none (spontaneous)

568. 2-Aminoadipate 6-semialdehyde (rxn01664), EC 1.4.1.18
   2-Aminoadipate 6-semialdehyde -> H2O + H+ + delta1-Piperideine-6-L-carboxylate  (cytosol)
   Genes: none (spontaneous)

569. 6-Amino-2-oxohexanoate cyclation (rxn02916)
   2-Oxo-6-aminocaproate -> H2O + H+ + delta1-Piperideine-2-carboxylate  (cytosol)
   Genes: none (spontaneous)

570. Urea transport via facilitate diffusion (rxn05667)
   Urea [extracellular] <-> Urea [cytosol]
   Genes: none (spontaneous)

571. chlorideion transport out via diffusion (rxn10473)
   Cl- [extracellular] <-> Cl- [cytosol]
   Genes: UNIVERSAL

572. magnesium transport via ABC system (rxn10571), EC 3.6.3.2, 7.2.2.m
   H2O [cytosol] + ATP [cytosol] + Mg_Mg [extracellular] -> ADP [cytosol] + Phosphate [cytosol] + H+ [cytosol] + Mg_Mg [cytosol]
   Genes: UNIVERSAL

573. Fe3+-ABC transport (rxn05195), EC 3.6.3.30, 7.2.2.e
   H2O [cytosol] + ATP [cytosol] + fe3 [extracellular] -> ADP [cytosol] + Phosphate [cytosol] + H+ [cytosol] + fe3 [cytosol]
   Genes: UNIVERSAL

574. glycolaldehyde:NAD+ oxidoreductase (rxn00979), EC 1.2.1.21
   H2O + NAD + Glycolaldehyde <-> NADH + 2 H+ + Glycolate  (cytosol)
   Genes: GAPFILLING

575. Glycolate:NADP+ oxidoreductase (rxn00324), EC 1.1.1.79
   NADP + Glycolate <-> NADPH + Glyoxalate + H+  (cytosol)
   Genes: GAPFILLING

576. aldehyde dehydrogenase (glyoxylate, NAD) (rxn05734)
   H2O + NAD + Glyoxalate <-> NADH + 2 H+ + Oxalate  (cytosol)
   Genes: (peg.3568) or (peg.4340)

577. ADP-D-glycero-D-manno-heptose 6-epimerase (rxn03511), EC 5.1.3.20
   ADP-D-glycero-D-manno-heptose <-> ADP-L-glycero-D-manno-heptose  (cytosol)
   Genes: GAPFILLING

578. heptosyltransferase II (LPS core synthesis) (rxn08711), EC 2.4.1.-
   ADP-L-glycero-D-manno-heptose + heptosyl-kdo2-lipidA <-> ADP + heptosyl-heptosyl-kdo2-lipidA  (cytosol)
   Genes: peg.4539

579. LPS heptose kinase I (LPS core synthesis) (rxn08708), EC 2.7.-.-
   ATP + heptosyl-heptosyl-kdo2-lipidA <-> ADP + phospho-heptosyl-heptosyl-kdo2-lipidA  (cytosol)
   Genes: GAPFILLING

580. heptosyltransferase III (LPS core synthesis) (rxn08712), EC 2.4.1.-
   ADP-L-glycero-D-manno-heptose + phospho-heptosyl-heptosyl-kdo2-lipidA <-> ADP + heptosyl-phospho-heptosyl-heptosyl-kdo2-lipidA  (cytosol)
   Genes: GAPFILLING

581. LPS heptose kinase II (LPS core synthesis) (rxn08709)
   ATP + heptosyl-phospho-heptosyl-heptosyl-kdo2-lipidA <-> ADP + phospho-heptosyl-phospho-heptosyl-heptosyl-kdo2-lipidA  (cytosol)
   Genes: GAPFILLING

582. 3-deoxy-D-manno-octulosonic acid transferase III (LPS core biosynthesis) (rxn08954)
   CMP-KDO + phospho-heptosyl-phospho-heptosyl-heptosyl-kdo2-lipidA <-> CMP + kdo-phospho-heptosyl-phospho-heptosyl-heptosyl-kdo2-lipidA  (cytosol)
   Genes: GAPFILLING

583. heptosyltransferase I (LPS core synthesis) (rxn08710), EC 2.4.1.-
   kdo2-lipid a + ADP-L-glycero-D-manno-heptose <-> ADP + heptosyl-kdo2-lipidA  (cytosol)
   Genes: GAPFILLING

584. pyrimidine phosphatase (rxn05039), EC 3.1.3.-
   H2O + 5-Amino-6--5-phosphoribitylaminouracil -> Phosphate + H+ + 4--1-D-Ribitylamino-5-aminouracil  (cytosol)
   Genes: GAPFILLING

585. Manganese-ABC transport (rxn05149), EC 3.6.3.35, 3.A.1.15.-, 7.2.2.c
   H2O [cytosol] + ATP [cytosol] + Mn2+ [extracellular] -> ADP [cytosol] + Phosphate [cytosol] + Mn2+ [cytosol] + H+ [cytosol]
   Genes: GAPFILLING

586. Butyryl-[acyl-carrier protein]:malonyl-CoA (rxn05322), EC 1.3.1.9
   NADH + H+ + But-2-enoyl-[acyl-carrier protein] -> NAD + Butyryl-ACP  (cytosol)
   Genes: GAPFILLING

587. Tetradecanoyl-[acyl-carrier protein]:malonyl-CoA (rxn05323), EC 1.3.1.9
   NADH + H+ + (2E)-Tetradecenoyl-[acp] -> NAD + Myristoyl-ACP  (cytosol)
   Genes: GAPFILLING

588. Octanoyl-[acyl-carrier protein]:malonyl-CoA (rxn05325), EC 1.3.1.9
   NADH + H+ + (2E)-Octenoyl-[acp] -> NAD + Octanoyl-ACP  (cytosol)
   Genes: GAPFILLING

589. Hexanoyl-[acyl-carrier protein]:malonyl-CoA (rxn05326), EC 1.3.1.9
   NADH + H+ + (2E)-Hexenoyl-[acp] -> NAD + Hexanoyl-ACP  (cytosol)
   Genes: GAPFILLING

590. Decanoyl-[acyl-carrier protein]:malonyl-CoA (rxn05327), EC 1.3.1.9
   NADH + H+ + (2E)-Decenoyl-[acp] -> NAD + Decanoyl-ACP  (cytosol)
   Genes: GAPFILLING

591. Hexadecanoyl-[acyl-carrier protein]:malonyl-CoA (rxn05328), EC 1.3.1.9
   NADH + H+ + (2E)-Hexadecenoyl-[acp] -> NAD + hexadecanoyl-acp  (cytosol)
   Genes: GAPFILLING

592. 3-Oxooctodecanoyl-ACP:malonyl-[acyl-carrier-protein] C-acyltransferase (decarboxylating) (rxn05460), EC 2.3.1.0
   H+ + hexadecanoyl-acp + Malonyl-acyl-carrierprotein- -> CO2 + ACP + 3-Oxooctodecanoyl-ACP  (cytosol)
   Genes: (peg.1672 and peg.2672) or (peg.2672 and peg.2676)

593. 3-Hydroxyoctodecanoyl-ACP:NADP+ oxidoreductase (rxn05461), EC 1.1.1.0
   NADPH + H+ + 3-Oxooctodecanoyl-ACP <-> NADP + 3-Hydroxyoctodecanoyl-ACP  (cytosol)
   Genes: (peg.2674) or (peg.3169)

594. trans-Octodec-2-enoyl-ACP hydro-lyase (rxn05462), EC 4.2.1.0
   3-Hydroxyoctodecanoyl-ACP <-> H2O + trans-Octodec-2-enoyl-ACP  (cytosol)
   Genes: peg.1576

595. trans-Octodec-2-enoyl-ACP:NAD+ oxidoreductase (A-specific) (rxn05464), EC 1.3.1.0
   NADH + H+ + trans-Octodec-2-enoyl-ACP -> NAD + Octodecanoyl-ACP  (cytosol)
   Genes: GAPFILLING

596. Dodecanoyl-[acyl-carrier protein]: malonyl-CoA (rxn05355), EC 1.3.1.10
   NADPH + H+ + (2E)-Dodecenoyl-[acp] -> NADP + Dodecanoyl-ACP  (cytosol)
   Genes: GAPFILLING

597. 5-Methylthio-D-ribose transport in/out via proton symport (rxn05481)
   H+ [extracellular] + 5-Methylthio-D-ribose [extracellular] <-> H+ [cytosol] + 5-Methylthio-D-ribose [cytosol]
   Genes: GAPFILLING

598. (E)-4-hydroxy-3-methylbut-2-en-1-yl-diphosphate:protein-disulfide (rxn06991), EC 1.17.4.3
   2-C-methyl-D-erythritol2-4-cyclodiphosphate + Protein dithiol -> H2O + 1-Hydroxy-2-methyl-2-butenyl 4-diphosphate + Protein disulfide  (cytosol)
   Genes: GAPFILLING

599. Copper transport via ABC system (rxn10481)
   H2O [cytosol] + ATP [cytosol] + Cu2+ [extracellular] -> ADP [cytosol] + Phosphate [cytosol] + Cu2+ [cytosol] + H+ [cytosol]
   Genes: (peg.1623) or (peg.2269)

600. Copper export via ATPase (rxn05528), EC 3.6.3.-, 3.6.3.4, 3.A.3.-.-
   H2O [cytosol] + ATP [cytosol] + Cu2+ [cytosol] -> ADP [cytosol] + Phosphate [cytosol] + Cu2+ [extracellular] + H+ [cytosol]
   Genes: (peg.1623) or (peg.2269)